AGORA2 Bacillus toyonensis HuB4 10: Ubiquinone and other terpenoid-quinone biosynthesis
Organism: Bacillus toyonensis HuB4 10
25 reactions and 13 genes.

reaction | equation | compartment | EC | gene rule | PMID
Chorismate pyruvate lyase | chorismate → 4-hydroxybenzoate + Pyruvate | cytosol | 4.1.3.40 | - | -
Hydroxybenzoate octaprenyltransferase | 4-hydroxybenzoate + all-trans-Octaprenyl diphosphate → 3-Octaprenyl-4-hydroxybenzoate + Diphosphate | cytosol | 2.5.1.39 | - | -
Octaprenyl-hydroxybenzoate decarboxylase | 3-Octaprenyl-4-hydroxybenzoate + H+ → 2-Octaprenylphenol + CO2 | cytosol | 4.1.1.- | - | -
2-Octaprenylphenol hydroxylase (anaerobic) | 2-Octaprenylphenol + 2 ATP + 3 H2O + NAD+ → 2-Octaprenyl-6-hydroxyphenol + 2 ADP + 3 H+ + NADH + 2 phosphate | cytosol | - | - | -
2-octaprenyl-6-hydroxyphenol methylase | 2-Octaprenyl-6-hydroxyphenol + S-Adenosyl-L-methionine → 2-Octaprenyl-6-methoxyphenol + S-Adenosyl-L-homocysteine + H+ | cytosol | 2.1.1.222, 2.1.1.64 | - | -
2-octaprenyl-6-methoxyphenol hydroxylase (anaerobic) | 2-Octaprenyl-6-methoxyphenol + 2 ATP + 3 H2O + NAD+ → 2-Octaprenyl-6-methoxy-1,4-benzoquinol + 2 ADP + 3 H+ + NADH + 2 phosphate | cytosol | 1.14.13.- | - | -
2-Octaprenyl-6-methoxy-benzoquinol methylase | 2-Octaprenyl-6-methoxy-1,4-benzoquinol + S-Adenosyl-L-methionine → 2-Octaprenyl-3-methyl-6-methoxy- 1,4-benzoquinol + S-Adenosyl-L-homocysteine + H+ | cytosol | 2.1.1.201 | - | -
2-Octaprenyl-3-methyl-6-methoxy-1,4-benzoquinol hydroxylase (anaerobic) | 2-Octaprenyl-3-methyl-6-methoxy- 1,4-benzoquinol + 2 ATP + 3 H2O + NAD+ → 2-Octaprenyl-3-methyl-5-hydroxy-6-methoxy-1,4-benzoquinol + 2 ADP + 3 H+ + NADH + 2 phosphate | cytosol | 1.14.13.- | - | -
3-Dimethylubiquinonol 3-methyltransferase | 2-Octaprenyl-3-methyl-5-hydroxy-6-methoxy-1,4-benzoquinol + S-Adenosyl-L-methionine → S-Adenosyl-L-homocysteine + H+ + Ubiquinol-8 | cytosol | 2.1.1.64 | - | -
S-adenosylmethione,2-demthylmenaquinone methyltransferase (menaquinone 7) | S-Adenosyl-L-homocysteine + Menaquinol 7 + NADP+ → 2-Demethylmenaquinone 7 + S-Adenosyl-L-methionine + NADPH | cytosol | - | - | -
1,4-dihydroxy-2-naphthoate polyprenyltransferase | 2-Demethylmenaquinone 7 + CO2 + NADH + Diphosphate → 1,4-Dihydroxy-2-naphthoate + all-trans-Heptaprenyl diphosphate + NAD+ | cytosol | 2.5.1.74 | - | -
1,4-dihydroxy-2-naphthoate octaprenyltransferase | 1,4-Dihydroxy-2-naphthoate + all-trans-Octaprenyl diphosphate → 2-Demethylmenaquinone 8 + CO2 + H+ + Diphosphate | cytosol | - | 1053210.3.4090.peg | -
S-adenosylmethione:2-demthylmenaquinone methyltransferase (menaquinone 8) | 2-Demethylmenaquinone 8 + S-Adenosyl-L-methionine → S-Adenosyl-L-homocysteine + H+ + Menaquinone 8 | cytosol | - | Bacillus_toyonensis_HuB4_10__.RAST.CDS.2578 or Bacillus_toyonensis_HuB4_10__.RAST.CDS.4906 or Bacillus_toyonensis_HuB4_10__.RAST.CDS.2580 or Bacillus_toyonensis_HuB4_10__.RAST.CDS.2579 | -
2-heptaprenyl-1,4-naphthoquinone methyltransferase (EC 2.1.1.163) | S-Adenosyl-L-methionine + Demethylphylloquinone ⇌ S-Adenosyl-L-homocysteine + H+ + phylloquinone | cytosol | 2.1.1.- | Bacillus_toyonensis_HuB4_10__.RAST.CDS.2578 or Bacillus_toyonensis_HuB4_10__.RAST.CDS.4906 or Bacillus_toyonensis_HuB4_10__.RAST.CDS.2580 or Bacillus_toyonensis_HuB4_10__.RAST.CDS.2579 | -
1,4-dihydroxy-2-naphthoate octaprenyltransferase | 1,4-Dihydroxy-2-naphthoate + H+ + all-trans-Octaprenyl diphosphate → 2-Demethylmenaquinol 8 + CO2 + Diphosphate | cytosol | 2.5.1.74 | - | -
S-adenosylmethione:2-demthylmenaquinole methyltransferase (menaquinone 8) | 2-Demethylmenaquinol 8 + S-Adenosyl-L-methionine → S-Adenosyl-L-homocysteine + H+ + Menaquinol 8 | cytosol | 2.1.1.163 | - | -
2 succinyl 6 hydroxy 2 4 cyclohexadiene 1 carboxylate synthase | 2-Oxoglutarate + H+ + Isochorismate ⇌ 2-Succinyl-6-hydroxy-2,4-cyclohexadiene-1-carboxylate + CO2 + Pyruvate | cytosol | 4.2.99.20, 2.2.1.9 | - | -
O-succinylbenzoate-CoA synthase | 2-Succinyl-6-hydroxy-2,4-cyclohexadiene-1-carboxylate → H2O + o-Succinylbenzoate | cytosol | 4.2.1.- | 1053210.3.4084.peg | -
o-succinylbenzoate-CoA ligase | ATP + CoA + o-Succinylbenzoate → AMP + Diphosphate + O-Succinylbenzoyl-CoA | cytosol | 6.2.1.26 | 1053210.3.4085.peg | -
1,4-dihydroxy-2-naphthoyl-CoA synthase | H+ + O-Succinylbenzoyl-CoA → 1,4-Dihydroxy-2-naphthoyl-CoA + H2O | cytosol | - | Bacillus_toyonensis_HuB4_10__.RAST.CDS.4144 | -
1,4-dihydroxy-2-naphthoyl-CoA hydrolase | 1,4-Dihydroxy-2-naphthoyl-CoA + H2O → CoA + 1,4-Dihydroxy-2-naphthoate + H+ | cytosol | - | 1053210.3.4128.peg | -
naphthoate synthase | O-Succinylbenzoyl-CoA → CoA + 1,4-Dihydroxy-2-naphthoate | cytosol | 4.1.3.36 | 1053210.3.4086.peg | -
isochorismate synthase | chorismate ⇌ Isochorismate | cytosol | 5.4.99.6 | 1053210.3.4089.peg | -
2-succinyl-5-enolpyruvyl-6-hydroxy-3-cyclohexene-1-carboxylic-acid synthase | 2-Oxoglutarate + H+ + Isochorismate → 2-Succinyl-5-enolpyruvyl-6-hydroxy-3-cyclohexene-1-carboxylate + CO2 | cytosol | 2.2.1.9 | 1053210.3.4088.peg | -
2-succinyl-6-hydroxy-2,4-cyclohexadiene-1-carboxylate synthase | 2-Succinyl-5-enolpyruvyl-6-hydroxy-3-cyclohexene-1-carboxylate → 2-Succinyl-6-hydroxy-2,4-cyclohexadiene-1-carboxylate + Pyruvate | cytosol | 4.2.99.20 | 1053210.3.4087.peg | -

Genes: Bacillus_toyonensis_HuB4_10__.RAST.CDS.2578, Bacillus_toyonensis_HuB4_10__.RAST.CDS.4906, Bacillus_toyonensis_HuB4_10__.RAST.CDS.2580, Bacillus_toyonensis_HuB4_10__.RAST.CDS.2579, 1053210.3.4090.peg, Bacillus_toyonensis_HuB4_10__.RAST.CDS.4144, 1053210.3.4089.peg, 1053210.3.4128.peg, 1053210.3.4086.peg, 1053210.3.4088.peg, 1053210.3.4087.peg, 1053210.3.4085.peg, 1053210.3.4084.peg